Vitamin B12 and protoheme metabolism in an organism or community that the file does not name
Subsystem of SRR9222152.asm1 (Gibbons-Lab/2021_microbiome_course_data), a genome-scale metabolic model of an organism or community that the file does not name. It holds 3 reactions and 2 genes.
The model file names no subsystems; reactions are grouped by the subsystem or pathway that their identifiers have in BiGG, VMH, KEGG or MetaCyc, so a group may be only a fragment of its pathway.

reaction | equation | compartment | EC | gene rule | PMID
GDOCBIK | Adenosyl cobinamide + GTP <-> Adenosyl cobinamide phosphate + GDP + H+ | cytosol | - | k141_584_134 | -
SAMU3 | S-Adenosyl-L-methionine + 7 H+ + Uroporphyrinogen III -> S-Adenosyl-L-homocysteine + Precorrin-1 | cytosol | - | k141_917_104 | -
ALMPC | S-Adenosyl-L-methionine + Precorrin-1 -> S-Adenosyl-L-homocysteine + Dihydrosirohydrochlorin + 8 H+ | cytosol | - | k141_917_104 | -